m9-EX_glc_e:7.44Context_Model (extrevaro/e-merlin): Amino Acid Metabolism
Organism: Pseudomonas putida KT2440
3 reactions and 3 genes.
The model file names no subsystems; reactions are grouped by the subsystem or pathway that their identifiers have in BiGG, VMH, KEGG or MetaCyc, so a group may be only a fragment of its pathway.

1. Carboxyspermidine dehydrogenase, EC 1.5.1.43
   L-Aspartate 4-semialdehyde + H+ + NADPH + Putrescine -> Carboxyspermidine + H2O + NADP+  (cytosol)
   Genes: PP_2928

2. Carboxynorspermidine decarboxylase, EC 4.1.1, 4.1.1.96
   Carboxyspermidine + H+ -> CO2 + Spermidine  (cytosol)
   Genes: PP_2929

3. PUTA3, EC 1.2.1.88, 1.5.1.12
   L-Glutamate 5-semialdehyde + H2O + NAD+ -> L-Glutamate + 2 H+ + NADH  (cytosol)
   Genes: PP_4947